AGORA2 Streptococcus pneumoniae GA16242: Cell wall biosynthesis
Organism: Streptococcus pneumoniae GA16242
52 reactions and 21 genes.

reaction | equation | compartment | EC | gene rule | PMID
CDPGLYCGPT: CDP-glycerol polyglycerophosphate glycerophosphotransferase | N-Acetyl-beta-D-mannosaminyl-1,4-N-acetyl-D- glucosaminyldiphosphoundecaprenol + 45 CDPglycerol ⇌ 45 CMP + 45 proton + Prenol-45n teichoic acid | cytosol | - | - | -
ALAPGPL: D-alanine-polyphosphoribitol ligase | 45 D-alanine + 45 ATP + Prenol-45n teichoic acid → 45 AMP + 45 Water + 45 Diphosphate + Prenol-45n teichoic acid-alanine substituted | cytosol | - | SPAR39_RS13380 and SPAR39_RS13385 and SPAR39_RS13390 and SPAR39_RS13375 | -
TECAAE: Teichoic acid D-alanine substituted export | Peptidoglycan polymer (n-1 subunits) + Prenol-45n teichoic acid-alanine substituted ⇌ glycerol teichoic acid (n=45), linked, D-ala substituted + Undecaprenyl phosphate | cytosol | - | - | -
ACGAMT: UDP-N-acetylglucosamine:undecaprenylphosphate N-acetylglucosamine -1-phosphate transferase | UDP-N-acetyl-alpha-D-glucosamine(2-) + Undecaprenyl phosphate → UMP + Undecaprenyl diphospho N-acetyl-glucosamine | cytosol | 2.7.8.33 | - | -
TECA4S: Minor teichoic acid synthesis (n=30) | Water + 30 UDP-N-acetyl-D-galactosamine(2-) + 30 UDPglucose ⇌ minor teichoic acid (acetylgalactosamine glucose phosphate, n=30) + 30 UDP + 30 UMP | cytosol | - | - | -
PAPPT2: phospho-N-acetylmuramoyl-pentapeptide-transferase (gamma-glutamate) | UDP-N-acetylmuramoyl-L-alanyl-gamma-D-glutamyl-L-lysyl-D-alanyl-D-alanine + Undecaprenyl phosphate → Undecaprenyl-diphospho-N-acetylmuramoyl-L-alanyl-gamma-D-glutamyl-L-lysyl-D-alanyl-D-alanine + UMP | cytosol | 2.7.8.13 | SPAR39_RS04780 | -
UAGPT2: UDP-N-acetylglucosamine-N-acetylmuramyl-(pentapeptide)pyrophosphoryl-undecaprenol N-acetylglucosamine transferase | Undecaprenyl-diphospho-N-acetylmuramoyl-L-alanyl-gamma-D-glutamyl-L-lysyl-D-alanyl-D-alanine + UDP-N-acetyl-alpha-D-glucosamine(2-) → proton + Undecaprenyl-diphospho-N-acetylmuramoyl-(N-acetylglucosamine)-L-alanyl-gamma-D-glutamyl-L-lysyl-D-alanyl-D-alanine + UDP | cytosol | 2.4.1.227 | SPAR39_RS06365 | -
GLNSP2: glutamine synthetase (uaaGgla) | ATP + Ammonium + Undecaprenyl-diphospho-N-acetylmuramoyl-(N-acetylglucosamine)-L-alanyl-gamma-D-glutamyl-L-lysyl-D-alanyl-D-alanine → ADP + proton + hydrogenphosphate + Undecaprenyl-diphospho-N-acetylmuramoyl-(N-acetylglucosamine)-L-alanyl-D-isoglutaminyl-L-lysyl-D-alanyl-D-alanine | cytosol | 6.3.1.2 | SPAR39_RS05570 | -
PAPPT3: phospho-N-acetylmuramoyl-pentapeptide-transferase (meso-2,6-diaminopimelate) | Undecaprenyl phosphate + UDP-N-acetylmuramoyl-L-alanyl-D-glutamyl-meso-2,6-diaminopimeloyl-D-alanyl-D-alanine → Undecaprenyl-diphospho-N-acetylmuramoyl-L-alanyl-D-glutamyl-meso-2,6-diaminopimeloyl-D-alanyl-D-alanine + UMP | cytosol | 2.7.8.13 | SPAR39_RS04780 | -
UAGPT3: UDP-N-acetylglucosamine-N-acetylmuramyl-(pentapeptide)pyrophosphoryl-undecaprenol N-acetylglucosamine transferase | UDP-N-acetyl-alpha-D-glucosamine(2-) + Undecaprenyl-diphospho-N-acetylmuramoyl-L-alanyl-D-glutamyl-meso-2,6-diaminopimeloyl-D-alanyl-D-alanine → proton + Undecaprenyl-diphospho-N-acetylmuramoyl-(N-acetylglucosamine)-L-ala-D-glu-meso-2,6-diaminopimeloyl-D-ala-D-ala + UDP | cytosol | 2.4.1.227 | SPAR39_RS06365 | -
GLNSP3: glutamine synthetase (uaagmda) | ATP + Ammonium + Undecaprenyl-diphospho-N-acetylmuramoyl-(N-acetylglucosamine)-L-ala-D-glu-meso-2,6-diaminopimeloyl-D-ala-D-ala → ADP + proton + hydrogenphosphate + Undecaprenyl-diphospho-N-acetylmuramoyl-(N-acetylglucosamine)-L-alanyl-D-glutaminyl-meso-2,6-diaminopimeloyl-D-alanyl-D-alanine | cytosol | 6.3.1.2 | SPAR39_RS05570 | -
PEPGLY: Peptidoglycan subunit synthesis | Peptidoglycan polymer (n-1 subunits) + proton + Undecaprenyl-diphospho-N-acetylmuramoyl-(N-acetylglucosamine)-L-ala-D-glu-meso-2,6-diaminopimeloyl-D-ala-D-ala → Peptidoglycan polymer (n subunits) + Carbon dioxide + Undecaprenyl diphosphate | cytosol | - | SPAR39_RS12995 or SPAR39_RS12485 or SPAR39_RS04925 | -
UDCPDP: undecaprenyl-diphosphatase | Water + Undecaprenyl diphosphate → proton + hydrogenphosphate + Undecaprenyl phosphate | cytosol | 3.6.1.27 | SPAR39_RS05365 | -
TECAGE: Teichoic acid glucose substituted export | Peptidoglycan polymer (n-1 subunits) + Prenol-45n teichoic acid-glucose substituted ⇌ glycerol teichoic acid (n=45), linked, glucose substituted + Undecaprenyl phosphate | cytosol | - | - | -
TECAUE: Teichoic acid unsubstituted export | Peptidoglycan polymer (n-1 subunits) + Prenol-45n teichoic acid ⇌ glycerol teichoic acid (n=45), linked, unsubstituted + Undecaprenyl phosphate | cytosol | - | - | -
PGPGT: Polyglycerol-phosphate alpha-glucosyltransferase | Prenol-45n teichoic acid + 45 UDPglucose ⇌ 45 proton + Prenol-45n teichoic acid-glucose substituted + 45 UDP | cytosol | - | - | -
G1PACT: glucosamine-1-phosphate N-acetyltransferase | Acetyl-CoA + D-Glucosamine 1-phosphate → N-Acetyl-D-glucosamine 1-phosphate + Coenzyme A + proton | cytosol | 2.3.1.157 | 760780.3.980_5_4.peg | -
GLNSP1: glutamine synthetase (uaaAgld) | ATP + Ammonium + Undecaprenyl-diphospho-N-acetylmuramoyl-(N-acetylglucosamine)-L-alanyl-D-glutamyl-L-lysyl-D-alanyl-D-alanine → ADP + proton + hydrogenphosphate + Undecaprenyl-diphospho-N-acetylmuramoyl-(N-acetylglucosamine)-L-alanyl-D-glutaminyl-L-lysyl-D-alanyl-D-alanine | cytosol | 6.3.1.2 | SPAR39_RS05570 | -
HDG3PACT: Hexadecanoyl(palmitoyl)-glycerol-3-phosphate O-acyltransferase | Glycerol 3-phosphate + fa6coa,Iso-C16:0 CoA Isohexadecanoyl-CoA ⇌ 1-hexadecanoyl-sn-glycerol 3-phosphate + Coenzyme A | cytosol | - | SPAR39_RS07095 and SPAR39_RS03450 | -
IHDUDPMG: isoheptadecanoyl-UDP-glucosyltransferase (monoglucosyl) | 1,2-Diisoheptadecanoyl-sn-glycerol + UDPglucose ⇌ proton + Monoglucosyl-1,2 diisoheptadecanoylglycerol + UDP | cytosol | - | - | -
IHDUDPG: isoheptadecanoyl-UDP-glucosyltransferase (diglucosyl) | Monoglucosyl-1,2 diisoheptadecanoylglycerol + UDPglucose ⇌ Diglucosyl-1,2 diisoheptadecanoylglycerol + proton + UDP | cytosol | - | - | -
TECA1SI17: isoheptadecanoyl-lipoteichoic acid synthesis (n=24), linked, unsubstituted | 24 CDPglycerol + Diglucosyl-1,2 diisoheptadecanoylglycerol ⇌ 24 CMP + 24 proton + Isoheptadecanoyllipoteichoic acid (n=24), linked, unsubstituted | cytosol | 2.7.8.12 | - | -
TECA2SI17: Isoheptadecanoyl-lipoteichoic acid synthesis n=24 linked glucose substituted | Isoheptadecanoyllipoteichoic acid (n=24), linked, unsubstituted + 24 UDPglucose ⇌ 24 proton + Isoheptadecanoyllipoteichoic acid (n=24), linked, glucose substituted + 24 UDP | cytosol | - | - | -
TECA3SI17: Isoheptadecanoyl-lipoteichoic acid synthesis n=24 unlinked D-alanine substituted | 24 D-alanine + 24 ATP + Isoheptadecanoyllipoteichoic acid (n=24), linked, unsubstituted → 24 AMP + 24 Water + Isoheptadecanoyllipoteichoic acid (n=24), linked, D-alanine substituted + 24 Diphosphate | cytosol | - | SPAR39_RS13375 | -
TECA5SI17: isoheptadecanoyl-lipoteichoic acid synthesis (n=24), linked, N-acetylglucosamine substituted | Isoheptadecanoyllipoteichoic acid (n=24), linked, unsubstituted + 24 UDP-N-acetyl-alpha-D-glucosamine(2-) ⇌ 24 proton + Isoheptadecanoyllipoteichoic acid (n=24), linked, N-acetyl-D-glucosamine + 24 UDP | cytosol | 2.7.8.- | - | -
PGAMT: phosphoglucosamine mutase | D-Glucosamine 1-phosphate ⇌ D-Glucosamine 6-phosphate | cytosol | 5.4.2.10 | 760780.3.1497_3.peg | -
SGAT: Stearoyl-glycerol-3-phosphate O-acyltransferase | Glycerol 3-phosphate + Stearoyl-CoA (n-C18:0CoA) → 1-octadecanoyl-sn-glycerol 3-phosphate + Coenzyme A | cytosol | - | SPAR39_RS07095 and SPAR39_RS03450 | -
SUDPMGT: Stearoyl-UDP-glucosyltransferase monoglucosyl | 1,2-Diacyl-sn-glycerol (dioctadecanoyl, n-C18:0) + UDPglucose → proton + Monoglucosyl-1,2 distearoylglycerol + UDP | cytosol | - | - | -
SUDPDGT: Stearoyl-UDP-glucosyltransferase diglucosyl | Monoglucosyl-1,2 distearoylglycerol + UDPglucose → Diglucosyl-1,2 distearoylglycerol + proton + UDP | cytosol | - | - | -
TECA1S180: stearoyl-lipoteichoic acid synthesis (n=24), linked, unsubstituted | 24 CDPglycerol + Diglucosyl-1,2 distearoylglycerol ⇌ 24 CMP + 24 proton + Stearoyllipoteichoic acid (n=24), linked, unsubstituted | cytosol | 2.7.8.12 | - | -
TECA2S180: Stearoyl-lipoteichoic acsd synthesis n=24 linked glucose substituted | Stearoyllipoteichoic acid (n=24), linked, unsubstituted + 24 UDPglucose ⇌ 24 proton + Stearoyllipoteichoic acid (n=24), linked, glucose substituted + 24 UDP | cytosol | - | - | -
TECA3S180: Stearoyl-lipoteichoic acid synthesis n=24 unlinked D-alanine substituted | 24 D-alanine + 24 ATP + Stearoyllipoteichoic acid (n=24), linked, unsubstituted → 24 AMP + 24 Water + 24 Diphosphate + Stearoyllipoteichoic acid (n=24), linked, D-alanine substituted | cytosol | - | SPAR39_RS13375 | -
TECA5S180: stearoyl-lipoteichoic acid synthesis (n=24), linked, N-acetylglucosamine substituted | Stearoyllipoteichoic acid (n=24), linked, unsubstituted + 24 UDP-N-acetyl-alpha-D-glucosamine(2-) ⇌ 24 proton + Stearoyllipoteichoic acid (n=24), linked, N-acetyl-D-glucosamine + 24 UDP | cytosol | 2.7.8.- | - | -
TDG3PACT: Tetradecanoyl-CoA(myristoyl)-glycerol-3-phosphate O-acyltransferase | Glycerol 3-phosphate + Tetradecanoyl-CoA (n-C14:0CoA) ⇌ 1-tetradecanoyl-sn-glycerol 3-phosphate + Coenzyme A | cytosol | - | SPAR39_RS07095 and SPAR39_RS03450 | -
TDPDRE: DTDP-4-Dehydrorhamnose 3, 5-Epimerase | dTDP-4-dehydro-6-deoxy-alpha-D-glucose(2-) → dTDP-4-dehydro-6-deoxy-L-mannose(2-) | cytosol | 5.1.3.13 | SPAR39_RS04890 | -
TECA1SAI17: anteisoheptadecanoyl-lipoteichoic acid synthesis (n=24), linked, unsubstituted | 24 CDPglycerol + Diglucosyl-1,2 dianteisoheptadecanoylglycerol ⇌ Anteisoheptadecanoyllipoteichoic acid (n=24), linked, unsubstituted + 24 CMP + 24 proton | cytosol | 2.7.8.12 | - | -
TECA2SAI17: Anteisoheptadecanoyl-lipoteichoic acid synthesis n=24 linked glucose substituted | Anteisoheptadecanoyllipoteichoic acid (n=24), linked, unsubstituted + 24 UDPglucose ⇌ Anteisoheptadecanoyllipoteichoic acid (n=24), linked, glucose substituted + 24 proton + 24 UDP | cytosol | - | - | -
TECA3SAI17: Anteisoheptadecanoyl-lipoteichoic acid synthesis n=24 unlinked D-alanine substituted | Anteisoheptadecanoyllipoteichoic acid (n=24), linked, unsubstituted + 24 D-alanine + 24 ATP → Anteisoheptadecanoyllipoteichoic acid (n=24), linked, D-alanine substituted + 24 AMP + 24 Water + 24 Diphosphate | cytosol | - | SPAR39_RS13375 | -
TECA5SAI17: anteisoheptadecanoyl-lipoteichoic acid synthesis (n=24), linked, N-acetylglucosamine substituted | Anteisoheptadecanoyllipoteichoic acid (n=24), linked, unsubstituted + 24 UDP-N-acetyl-alpha-D-glucosamine(2-) ⇌ Anteisoheptadecanoyllipoteichoic acid (n=24), linked, N-acetyl-D-glucosamine + 24 proton + 24 UDP | cytosol | 2.7.8.- | - | -
TECA3S140: Myristoyl-lipoteichoic acid synthesis n=24 unlinked D-alanine substituted | 24 D-alanine + 24 ATP + Myristoyllipoteichoic acid (n=24), linked, unsubstituted → 24 AMP + 24 Water + Myristoyllipoteichoic acid (n=24), linked, D-alanine substituted + 24 Diphosphate | cytosol | - | SPAR39_RS13375 | -
TECA3S160: Palmitoyl-lipoteichoic acid synthesis n=24 unlinked D-alanine substituted | 24 D-alanine + 24 ATP + Palmitoyllipoteichoic acid (n=24), linked, unsubstituted → 24 AMP + 24 Water + Palmitoyllipoteichoic acid (n=24), linked, D-alanine substituted + 24 Diphosphate | cytosol | - | SPAR39_RS13375 | -
TECA3SAI15: Anteisopentadecanoyl-lipoteichoic acid synthesis n=24 unlinked D-alanine substituted | Anteisopentadecanoyllipoteichoic acid (n=24), linked, unsubstituted + 24 D-alanine + 24 ATP → Anteisopentadecanoyllipoteichoic acid (n=24), linked, D-alanine substituted + 24 AMP + 24 Water + 24 Diphosphate | cytosol | - | SPAR39_RS13375 | -
TECA3SI14: Isotetradecanoyl-lipoteichoic acid synthesis n=24 unlinked D-alanine substituted | 24 D-alanine + 24 ATP + Isotetradecanoyllipoteichoic acid (n=24), linked, unsubstituted → 24 AMP + 24 Water + Isotetradecanoyllipoteichoic acid (n=24), linked, D-alanine substituted + 24 Diphosphate | cytosol | - | SPAR39_RS13375 | -
TECA3SI15: Isopentadecanoyl-lipoteichoic acid synthesis n=24 unlinked D-alanine substituted | 24 D-alanine + 24 ATP + Isopentadecanoyllipoteichoic acid (n=24), linked, unsubstituted → 24 AMP + 24 Water + Isopentadecanoyllipoteichoic acid (n=24), linked, D-alanine substituted + 24 Diphosphate | cytosol | - | SPAR39_RS13375 | -
TECA3SI16: Isohexadecanoyl-lipoteichoic acid synthesis n=24 unlinked D-alanine substituted | 24 D-alanine + 24 ATP + Isohexadecanoyllipoteichoic acid (n=24), linked, unsubstituted → 24 AMP + 24 Water + Isohexadecanoyllipoteichoic acid (n=24), linked, D-alanine substituted + 24 Diphosphate | cytosol | - | SPAR39_RS13375 | -
UAPGR: UDP-N-acetylenolpyruvoylglucosamine reductase | proton + Nicotinamide adenine dinucleotide phosphate - reduced + UDP-N-acetyl-3-O-(1-carboxyvinyl)-D-glucosamine → Nicotinamide adenine dinucleotide phosphate + UDP-N-acetylmuramate | cytosol | 1.1.1.158 | SPAR39_RS09430 | -
UAMAS: UDP-N-acetylmuramoyl-L-alanine synthetase | L-alanine + ATP + UDP-N-acetylmuramate → ADP + proton + hydrogenphosphate + UDP-N-acetylmuramoyl-L-alanine | cytosol | 6.3.2.8 | SPAR39_RS10020 | -
UAMAGS: UDP-N-acetylmuramoyl-L-alanyl-D-glutamate synthetase | ATP + D-Glutamate + UDP-N-acetylmuramoyl-L-alanine → ADP + proton + hydrogenphosphate + UDP-N-acetylmuramoyl-L-alanyl-D-glutamate | cytosol | 6.3.2.9 | SPAR39_RS06360 | -
UAAGDS: UDP-N-acetylmuramoyl-L-alanyl-D-glutamyl-meso-2,6-diaminopimelate synthetase | meso-2,6-Diaminoheptanedioate + ATP + UDP-N-acetylmuramoyl-L-alanyl-D-glutamate → ADP + proton + hydrogenphosphate + UDP-N-acetylmuramoyl-L-alanyl-D-gamma-glutamyl-meso-2,6-diaminopimelate | cytosol | 6.3.2.13 | - | -
UGMDDS: UDP-N-acetylmuramoyl-L-alanyl-D-glutamyl-meso-2,6-diaminopimeloyl-D-alanyl-D-alanine synthetase | D-Alanyl-D-alanine + ATP + UDP-N-acetylmuramoyl-L-alanyl-D-gamma-glutamyl-meso-2,6-diaminopimelate → ADP + proton + hydrogenphosphate + UDP-N-acetylmuramoyl-L-alanyl-D-glutamyl-meso-2,6-diaminopimeloyl-D-alanyl-D-alanine | cytosol | 6.3.2.15 | - | -
UDCPDPS: Undecaprenyl diphosphate synthase | Farnesyl diphosphate + 8 Isopentenyl diphosphate → 8 Diphosphate + Undecaprenyl diphosphate | cytosol | 2.5.1.31 | SPAR39_RS04445 | -
URFGTT | 2-Octaprenyl-6-methoxy-1,4-benzoquinone + S-Adenosyl-L-methionine → 2-Octaprenyl-3-methyl-6-methoxy-1,4-benzoquinone + S-Adenosyl-L-homocysteine + proton | cytosol | 2.1.1.- | 760780.3.1515_13.peg | -